One subsystem of Published model iAbaylyiV4, a genome-scale metabolic model of Acinetobacter baylyi ADP1: 2 reactions and 3 genes.
The model file names no subsystems; reactions are grouped by the subsystem or pathway that their identifiers have in BiGG, VMH, KEGG or MetaCyc, so a group may be only a fragment of its pathway.

reaction | equation | compartment | EC | gene rule | PMID
d-lactate dehydrogenase, nad | d-lactate + nad -> nadh + pyruvate | cytosol | - | dld [ACIAD0109] | -
alanine aminotransferase | l-glutamate + pyruvate <-> 2-oxoglutarate + l-alanine | cytosol | - | dapC [ACIAD2080] or ACIAD_RS09575 [ACIAD2087] | -

Subsystem: L-alanine degradation II (to D-lactate)